Pathway: Cysteine and methionine metabolism - Sulfitobacter sp. D7
KEGG pathway suld00270
Organism: Sulfitobacter sp. D7 (Prokaryotes > Bacteria > Alphaproteobacteria > Sulfitobacter)
Derived from the reference map by orthology, which does not show that the pathway is active here.
Class: Metabolism > Amino acid metabolism

Cysteine and methionine are sulfur-containing amino acids. Cysteine is synthesized from serine through different pathways in different organism groups. In bacteria and plants, cysteine is converted from serine (via acetylserine) by transfer of hydrogen sulfide. In animals, methionine-derived homocysteine is used as sulfur source and its condensation product with serine (cystathionine) is converted to cysteine. Cysteine is metabolized to pyruvate in multiple routes. Methionine is an essential amino acid, which animals cannot synthesize. In bacteria and plants, methionine is synthesized from aspartate. S-Adenosylmethionine (SAM), synthesized from methionine and ATP, is a methyl group donor in many important transfer reactions including DNA methylation for regulation of gene expression. SAM may also be used to regenerate methionine in the methionine salvage pathway.

## Methionine biosynthesis, aspartate => homoserine => methionine (module M00017, complete in this genome)
1) L-Aspartate => 4-Phospho-L-aspartate. ATP + L-Aspartate <=> ADP + 4-Phospho-L-aspartate (R00480, EC 2.7.2.4). Catalysed by aspartate kinase: B5M07_12925, B5M07_16470.
2) 4-Phospho-L-aspartate => L-Aspartate 4-semialdehyde. L-Aspartate 4-semialdehyde + Orthophosphate + NADP+ <=> 4-Phospho-L-aspartate + NADPH + H+ (R02291, EC 1.2.1.11). Catalysed by aspartate-semialdehyde dehydrogenase: B5M07_01855.
3) L-Aspartate 4-semialdehyde <=> L-Homoserine. L-Homoserine + NAD+ <=> L-Aspartate 4-semialdehyde + NADH + H+ (R01773, EC 1.1.1.3). Catalysed by homoserine dehydrogenase: B5M07_11680. Alternatively: L-Homoserine + NADP+ <=> L-Aspartate 4-semialdehyde + NADPH + H+ (R01775, EC 1.1.1.3). Catalysed by homoserine dehydrogenase: B5M07_11680.
4) L-Homoserine <=> O-Succinyl-L-homoserine. Succinyl-CoA + L-Homoserine <=> CoA + O-Succinyl-L-homoserine (R01777, EC 2.3.1.46). Catalysed by homoserine O-succinyltransferase/O-acetyltransferase: B5M07_10000.
5) O-Succinyl-L-homoserine => L-Cystathionine. O-Succinyl-L-homoserine + L-Cysteine <=> L-Cystathionine + Succinate (R03260, EC 2.5.1.48). Catalysed by cystathionine gamma-synthase: B5M07_07055.
6) From the product of step 3: L-Homoserine => O-Phospho-L-homoserine. Reaction R01771. No gene is listed for this step.
7) O-Phospho-L-homoserine => L-Cystathionine. Reaction R13363. No gene is listed for this step.
8) L-Cystathionine => L-Homocysteine. L-Cystathionine + H2O <=> L-Homocysteine + Ammonia + Pyruvate (R01286, EC 4.4.1.13). Catalysed by cysteine-S-conjugate beta-lyase: B5M07_15745.
9) L-Homocysteine => L-Methionine. 5-Methyltetrahydrofolate + L-Homocysteine <=> Tetrahydrofolate + L-Methionine (R00946, EC 2.1.1.13). Catalysed by 5-methyltetrahydrofolate--homocysteine methyltransferase: B5M07_08905, B5M07_09465.

## Cysteine biosynthesis, serine => cysteine (module M00021, complete in this genome)
1) L-Serine <=> O-Acetyl-L-serine. L-Serine + Acetyl-CoA <=> O-Acetyl-L-serine + CoA (R00586, EC 2.3.1.30). Catalysed by serine O-acetyltransferase: B5M07_07820.
2) O-Acetyl-L-serine + Hydrogen sulfide => L-Cysteine. O-Acetyl-L-serine + Hydrogen sulfide <=> L-Cysteine + Acetate (R00897, EC 2.5.1.47). Catalysed by cysteine synthase: B5M07_09075.

## Methionine degradation (module M00035, partly present)
1) L-Methionine => S-Adenosyl-L-methionine. Orthophosphate + Diphosphate + S-Adenosyl-L-methionine <=> ATP + L-Methionine + H2O (R00177, EC 2.5.1.6). Catalysed by S-adenosylmethionine synthetase: B5M07_05675.
2) S-Adenosyl-L-methionine => S-Adenosyl-L-homocysteine. S-Adenosyl-L-methionine + DNA cytosine <=> S-Adenosyl-L-homocysteine + 5-Methylcytosine in DNA (R04858, EC 2.1.1.37). Catalysed by DNA (cytosine-5)-methyltransferase 1: B5M07_11700.
3) S-Adenosyl-L-homocysteine => L-Homocysteine. S-Adenosyl-L-homocysteine + H2O <=> Adenosine + L-Homocysteine (R00192, EC 3.13.2.1). Catalysed by adenosylhomocysteinase: B5M07_00660.
4) L-Serine + L-Homocysteine => L-Cystathionine. Reaction R01290. No gene is listed for this step.

## Further reactions
5'-Methylthioadenosine => S-Methyl-5-thio-D-ribose 1-phosphate. 5'-Methylthioadenosine + Orthophosphate <=> Adenine + S-Methyl-5-thio-D-ribose 1-phosphate (R01402, EC 2.4.2.28). Catalysed by 5'-methylthioadenosine phosphorylase: B5M07_12980; purine-nucleoside/S-methyl-5'-thioadenosine phosphorylase / adenosine deaminase: B5M07_13615.
L-Methionine => Methanethiol. L-Methionine + H2O <=> Methanethiol + Ammonia + 2-Oxobutanoate (R00654, EC 4.4.1.11). Catalysed by methionine-gamma-lyase: B5M07_17275.
Methanethiol => L-Methionine. O-Acetyl-L-homoserine + Methanethiol <=> L-Methionine + Acetate (R00651, EC 2.5.1.49). Catalysed by O-acetylhomoserine (thiol)-lyase: B5M07_06615.
S-Adenosyl-L-methionine => N-Acyl-L-homoserine lactone + 5'-Methylthioadenosine. Acyl-[acyl-carrier protein] + S-Adenosyl-L-methionine <=> Acyl-carrier protein + 5'-Methylthioadenosine + N-Acyl-L-homoserine lactone (R08940, EC 2.3.1.184). Catalysed by acyl homoserine lactone synthase: B5M07_05745.
L-Homoserine => O-Acetyl-L-homoserine. Acetyl-CoA + L-Homoserine <=> CoA + O-Acetyl-L-homoserine (R01776, EC 2.3.1.31). Catalysed by homoserine O-succinyltransferase/O-acetyltransferase: B5M07_10000.
O-Acetyl-L-homoserine => L-Homocysteine. O-Acetyl-L-homoserine + Hydrogen sulfide <=> L-Homocysteine + Acetate (R01287, EC 2.5.1.49). Catalysed by O-acetylhomoserine (thiol)-lyase: B5M07_06615.
O-Acetyl-L-homoserine => L-Homocysteine. O-Acetyl-L-homoserine + Thiosulfate + Thioredoxin + H+ <=> L-Homocysteine + Sulfite + Thioredoxin disulfide + Acetate (R02026). Catalysed by cystathionine gamma-synthase: B5M07_07055; O-acetylhomoserine (thiol)-lyase: B5M07_06615.
O-Acetyl-L-homoserine => L-Cystathionine. O-Acetyl-L-homoserine + L-Cysteine <=> L-Cystathionine + Acetate (R03217, EC 2.5.1.48). Catalysed by cystathionine gamma-synthase: B5M07_07055.
O-Succinyl-L-homoserine => 2-Oxobutanoate. O-Succinyl-L-homoserine + H2O <=> 2-Oxobutanoate + Succinate + Ammonia (R00999, EC 2.5.1.48). Catalysed by cystathionine gamma-synthase: B5M07_07055.
2-Oxobutanoate <=> (S)-2-Aminobutanoate. (S)-2-Aminobutanoate + 2-Oxoglutarate <=> 2-Oxobutanoate + L-Glutamate (R10991, EC 2.6.1.42). Catalysed by branched-chain amino acid aminotransferase: B5M07_01405, B5M07_03525, B5M07_05125.
(S)-2-Aminobutanoate => gamma-L-Glutamyl-L-2-aminobutyrate. ATP + L-Glutamate + (S)-2-Aminobutanoate <=> ADP + Orthophosphate + gamma-L-Glutamyl-L-2-aminobutyrate (R10993, EC 6.3.2.2). Catalysed by glutamate---cysteine ligase: B5M07_14040.
O-Succinyl-L-homoserine => L-Homocysteine. O-Succinyl-L-homoserine + Hydrogen sulfide <=> L-Homocysteine + Succinate (R01288, EC 2.5.1.48, 2.5.1.-). Catalysed by cystathionine gamma-synthase: B5M07_07055; O-succinylhomoserine sulfhydrylase: B5M07_11560.
L-Cysteine <=> Pyruvate. L-Cysteine + H2O <=> Hydrogen sulfide + Pyruvate + Ammonia (R00782, EC 4.4.1.13). Catalysed by cysteine-S-conjugate beta-lyase: B5M07_15745.
3-Sulfino-L-alanine => 3-Sulfinylpyruvate. 3-Sulfino-L-alanine + 2-Oxoglutarate <=> 3-Sulfinylpyruvate + L-Glutamate (R02619, EC 2.6.1.1). Catalysed by aspartate aminotransferase: B5M07_12325; aspartate aminotransferase: B5M07_01645.
Mercaptopyruvate => Pyruvate. Mercaptopyruvate + Thioredoxin <=> Hydrogen sulfide + Pyruvate + Thioredoxin disulfide (R03105, EC 2.8.1.2). Catalysed by thiosulfate/3-mercaptopyruvate sulfurtransferase: B5M07_01640.
L-Cysteine <=> Mercaptopyruvate. L-Cysteine + 2-Oxoglutarate <=> Mercaptopyruvate + Glutamate (R00896, EC 2.6.1.1). Catalysed by aspartate aminotransferase: B5M07_12325; aspartate aminotransferase: B5M07_01645.
L-Cysteate <=> 3-Sulfopyruvate. L-Cysteate + 2-Oxoglutarate <=> 3-Sulfopyruvate + L-Glutamate (R02433, EC 2.6.1.1). Catalysed by aspartate aminotransferase: B5M07_12325; aspartate aminotransferase: B5M07_01645.
L-Cysteate => HSO3- + Pyruvate. L-Cysteate + H2O <=> Pyruvate + HSO3- + Ammonia (R07634, EC 4.4.1.25). Catalysed by L-cysteate sulfo-lyase: B5M07_10370.
L-Cystine => Thiocysteine. L-Cystine + H2O <=> Pyruvate + Ammonia + Thiocysteine (R02408, EC 4.4.1.13). Catalysed by cysteine-S-conjugate beta-lyase: B5M07_15745.
L-Serine => Dehydroalanine. L-Serine <=> Dehydroalanine + H2O (R00590, EC 4.3.1.17). Catalysed by L-serine dehydratase: B5M07_11660.
O-Phospho-L-serine <=> 3-Phosphonooxypyruvate. O-Phospho-L-serine + 2-Oxoglutarate <=> 3-Phosphonooxypyruvate + L-Glutamate (R04173, EC 2.6.1.52). Catalysed by phosphoserine aminotransferase: B5M07_16490.
3-Phosphonooxypyruvate <=> 3-Phospho-D-glycerate. 3-Phospho-D-glycerate + NAD+ <=> 3-Phosphonooxypyruvate + NADH + H+ (R01513, EC 1.1.1.95). Catalysed by D-3-phosphoglycerate dehydrogenase / 2-oxoglutarate reductase: B5M07_08435, B5M07_16495.
O-Phospho-L-serine => L-Cysteine. O-Phospho-L-serine + Hydrogen sulfide <=> L-Cysteine + Orthophosphate (R07274, EC 2.5.1.47). Catalysed by cysteine synthase: B5M07_09075.
L-Methionine S-oxide => L-Methionine. L-Methionine + Thioredoxin disulfide + H2O <=> L-Methionine S-oxide + Thioredoxin (R02025, EC 1.8.4.14). Catalysed by L-methionine (R)-S-oxide reductase: B5M07_02090.
(2R)-3-Sulfolactate <=> 3-Sulfopyruvate. (2R)-3-Sulfolactate + NAD+ <=> 3-Sulfopyruvate + NADH + H+ (R07136, EC 1.1.1.37). Catalysed by malate dehydrogenase: B5M07_04995.
D-Cysteate + H2O <=> Pyruvate + HSO3- + Ammonia (R13759). Catalysed by L-cysteate sulfo-lyase: B5M07_10370.

## Compounds on the reference map, across all species
S-Adenosyl-L-methionine; S-Adenosyl-L-homocysteine; Pyruvate; L-Alanine; L-Aspartate; Glutathione; Sulfate; L-Serine; L-Methionine; Sulfite; L-Cysteine; 2-Oxobutanoate; L-Homocysteine; 5'-Methylthioadenosine; 3-Phospho-D-glycerate; L-Homoserine; Hydrogen sulfide; Methanethiol; L-Aspartate 4-semialdehyde; L-Cystine; L-Cysteate; 3-Sulfino-L-alanine; D-Cysteine; Mercaptopyruvate; O-Acetyl-L-serine; O-Phospho-L-serine; O-Acetyl-L-homoserine; O-Succinyl-L-homoserine; S-Adenosylmethioninamine; 4-Methylthio-2-oxobutanoic acid; 1-Aminocyclopropane-1-carboxylate; L-Homocystine; Thiocysteine; Dehydroalanine; L-Cystathionine; (S)-2-Aminobutanoate; L-Methionine S-oxide; 4-Phospho-L-aspartate; 5-Methylthio-D-ribose; N-Formylmethionine; 3-Phosphonooxypyruvate; S-Inosyl-L-homocysteine; S-Ribosyl-L-homocysteine; S-Methyl-5-thio-D-ribose 1-phosphate; S-Methyl-5-thio-D-ribulose 1-phosphate; Nicotianamine; Aminoacyl-L-methionine; S-Glutathionyl-L-cysteine; 3-Sulfinylpyruvate; 3-Sulfopyruvate; 3-Mercaptolactate; S-Sulfo-L-cysteine; Ethylene; 3-(Methylthio)propanoate; Sulfur dioxide; 1-Deoxy-D-xylulose 5-phosphate; HSO3-; (S)-3-Sulfolactate; (2R)-3-Sulfolactate; 1,2-Dihydroxy-5-(methylthio)pent-1-en-3-one; 2,3-Diketo-5-methylthiopentyl-1-phosphate; 2-Hydroxy-3-keto-5-methylthiopentenyl-1-phosphate; N-Acyl-L-homoserine lactone; 5'-S-Methyl-5'-thioinosine; gamma-L-Glutamyl-L-2-aminobutyrate; Ophthalmate; S-Methyl-1-thio-D-xylulose 5-phosphate

## Modules complete in this genome
Cysteine biosynthesis, serine => cysteine (M00021)
Methionine biosynthesis, aspartate => homoserine => methionine (M00017)

## Related pathways
Glycolysis / Gluconeogenesis; Alanine, aspartate and glutamate metabolism; Glycine, serine and threonine metabolism; Valine, leucine and isoleucine biosynthesis; Taurine and hypotaurine metabolism; Glutathione metabolism; Pyruvate metabolism; Propanoate metabolism; Pantothenate and CoA biosynthesis; Terpenoid backbone biosynthesis; Sulfur metabolism
